SRR9219907.asm1 (Gibbons-Lab/2021_microbiome_course_data): Energy Production and Conversion
Organism: an organism or community that the file does not name
11 reactions and 9 genes.
The model file names no subsystems; reactions are grouped by the subsystem or pathway that their identifiers have in BiGG, VMH, KEGG or MetaCyc, so a group may be only a fragment of its pathway.

1. Salicin 6-phosphate glucohydrolase
   H2O + Salicin 6-phosphate ⇌ 2-(Hydroxymethyl)phenol + Beta D glucose 6 phosphate  (cytosol)
   Genes: k141_785_38

2. Acylphosphatase (2)
   Acetyl phosphate + H2O → Acetate + H+ + Phosphate  (cytosol)
   Genes: k141_55_60

3. Acetyl-CoA synthetase
   Acetate + ATP + CoA → Acetyl-CoA + AMP + Diphosphate  (cytosol)
   Genes: k141_669_63

4. Isocitrate:NADP+ oxidoreductase (decarboxylating)
   Isocitrate + NADP+ ⇌ H+ + NADPH + Oxalosuccinate  (cytosol)
   Genes: k141_952_105

5. Oxalosuccinate carboxy-lyase (2-oxoglutarate-forming)
   H+ + Oxalosuccinate → 2-Oxoglutarate + CO2  (cytosol)
   Genes: k141_952_105

6. Lactate-quinone oxidoreductase
   L-Lactate + Menaquinone 7 → Menaquinol 7 + Pyruvate  (cytosol)
   Genes: k141_354_65

7. Pyruvate:menaquinone oxidoreductase
   H2O + Menaquinone 7 + Pyruvate → Acetate + CO2 + Menaquinol 7  (cytosol)
   Genes: k141_948_34

8. Malate dehydrogenase (menaquinone 7 as acceptor)
   L-Malate + Menaquinone 7 → Menaquinol 7 + Oxaloacetate  (cytosol)
   Genes: k141_354_65

9. Phosphofructokinase (s7p)
   ATP + Sedoheptulose 7-phosphate → ADP + Sedoheptulose 1,7-bisphosphate + H+  (cytosol)
   Genes: k141_547_52

10. Glyceraldehyde-3-phosphate dehydrogenase
   Glyceraldehyde 3-phosphate + NAD+ + Phosphate → 3-Phospho-D-glyceroyl phosphate + NADH + H+  (cytosol)
   Genes: k141_298_29

11. Glyceraldehyde-3-phosphate dehydrogenase (NADP)
   3-Phospho-D-glyceroyl phosphate + NADPH + H+ → Glyceraldehyde 3-phosphate + NADP+ + Phosphate  (cytosol)
   Genes: k141_785_65